A KEGG organism pathway
Organism: Mesomycoplasma hyopneumoniae 168-L (Prokaryotes > Bacteria > Mycoplasmatota > Mesomycoplasma)
Genes are placed on KEGG's reference pathway by orthology. The organism may not use every step.

Genes:
- MHP168L_055: 30S ribosomal protein S2 [K02967]
- MHP168L_117: 30S ribosomal protein S3 [K02982]
- MHP168L_585: 30S ribosomal protein S4 [K02986]
- MHP168L_126: 30S ribosomal protein S5 [K02988]
- MHP168L_341: 30S ribosomal protein S6 [K02990]
- MHP168L_079: 30S ribosomal protein S7 [K02992]
- MHP168L_123: 30S ribosomal protein S8 [K02994]
- MHP168L_660: 30S ribosomal protein S9 [K02996]
- MHP168L_715: 30S ribosomal protein S10 [K02946]
- MHP168L_133: 30S ribosomal protein S11 [K02948]
- MHP168L_080: 30S ribosomal protein S12 [K02950]
- MHP168L_132: 30S ribosomal protein S13 [K02952]
- MHP168L_718: 30S ribosomal protein S14 [K02954]
- MHP168L_107: 30S ribosomal protein S15 [K02956]
- MHP168L_727: 30S ribosomal protein S16 [K02959]
- MHP168L_119: 30S ribosomal protein S17 [K02961]
- MHP168L_343: 30S ribosomal protein S18 [K02963]
- MHP168L_263: 30S ribosomal protein S20 [K02968]
- MHP168L_468: 50S ribosomal protein L1 [K02863]
- MHP168L_114: 50S ribosomal protein L2 [K02886]
- MHP168L_111: 50S ribosomal protein L3 [K02906]
- MHP168L_112: 50S ribosomal protein L4 [K02926]
- MHP168L_717: 50S ribosomal protein L5 [K02931]
- MHP168L_124: 50S ribosomal protein L6 [K02933]
- MHP168L_626: 50S ribosomal protein L7/L12 [K02935]
- MHP168L_654: 50S ribosomal protein L9 [K02939]
- MHP168L_627: 50S ribosomal protein L10 [K02864]
- MHP168L_469: 50S ribosomal protein L11 [K02867]
- MHP168L_661: 50S ribosomal protein L13 [K02871]
- MHP168L_120: 50S ribosomal protein L14 [K02874]
- MHP168L_127: 50S ribosomal protein L15 [K02876]
- MHP168L_716: 50S ribosomal protein L16 [K02878]
- MHP168L_306: 50S ribosomal protein L19 [K02884]
- MHP168L_172: 50S ribosomal protein L21 [K02888]
- MHP168L_116: 50S ribosomal protein L22 [K02890]
- MHP168L_113: 50S ribosomal protein L23 [K02892]
- MHP168L_121: 50S ribosomal protein L24 [K02895]
- MHP168L_171: 50S ribosomal protein L27 [K02899]
- MHP168L_721: 50S ribosomal protein L28 [K02902]
- MHP168L_118: 50S ribosomal protein L29 [K02904]
- MHP168L_466: 50S ribosomal protein L31 [K02909]
- MHP168L_726: 50S ribosomal protein L32 [K02911]
- MHP168L_744: 50S ribosomal protein L33 [K02913]
- MHP168L_745: 50S ribosomal protein L33 [K02913]
- MHP168L_746: 50S ribosomal protein L34 [K02914]
- MHP168L_179: 50S ribosomal protein L35 [K02916]
- MHP168L_719: 50S ribosomal protein L36 [K02919]
- MHP168L_r002: 16S ribosomal RNA [K01977]
- MHP168L_r003: 23S ribosomal RNA [K01980]
- MHP168L_r001: 5S ribosomal RNA [K01985]

This pathway is Ribosome - Mesomycoplasma hyopneumoniae 168-L.
KEGG pathway mhyl03010
Class: Genetic Information Processing > Translation
